blankName (saracardoso/Metabolic_Models): Acylglycerides metabolism
Organism: Homo sapiens
21 reactions and 39 genes.

1. MAR00001, EC 3.1.1.34, 3.1.1.23
   chylomicron -> chylomicron remnant + 77243 TAG-chylomicron pool  (extracellular)
   Genes: MGLL or ABHD12 or SDC1 or HSPG2 or ABHD6 or LPL or GPIHBP1
   Evidence: PMID 3942763, 1279089, 5057882, 8728311, 16200213 Closed in the default model.

2. MAR00002, EC 3.1.1.34
   H2O + TAG-chylomicron pool -> 1,2-diacylglycerol-chylomicron pool + fatty acid-chylomicron pool  (extracellular)
   Genes: LPL Closed in the default model.

3. MAR00003, EC 3.1.1.3
   1,2-diacylglycerol-chylomicron pool + H2O -> 1-acylglycerol-chylomicron pool + fatty acid-chylomicron pool  (extracellular)
   Genes: PNPLA4 or LIPE or PNPLA3 or LIPG or AADAC or DAGLA or DAGLB or LIPC or CEL or PNLIP or PNPLA2 or LIPF or PNLIPRP1 or PNLIPRP3 or PNLIPRP2
   Evidence: PMID 11040182, 1379598, 11812220, 15224187 Closed in the default model.

4. MAR00005, EC 3.1.1.23
   1-acylglycerol-chylomicron pool + H2O -> glycerol + fatty acid-chylomicron pool  (cytosol)
   Genes: MGLL or ABHD12 or ABHD6
   Evidence: PMID 2318975, 15272052, 8526865, 889853, 9341166 Closed in the default model.

5. MAR00449, EC 1.1.5.3
   FAD + sn-glycerol-3-phosphate -> DHAP + FADH2  (mitochondria)
   Genes: GPD2
   Evidence: PMID 7821823, 8687421, 8163052

6. MAR00668, EC 3.1.1.3
   1,2-diacylglycerol-LD-PI pool + H2O -> 1-acylglycerol-LD-PI pool + H+ + fatty acid pool  (cytosol)
   Genes: PNPLA4 or LIPE or PNPLA3 or LIPG or AADAC or DAGLA or DAGLB or LIPC or CEL or PNLIP or PNPLA2 or LIPF or PNLIPRP1 or PNLIPRP3 or PNLIPRP2
   Evidence: PMID 11812220, 15224187

7. MAR00683, EC 3.1.1.23
   1-acylglycerol-LD-PI pool + H2O -> glycerol + H+ + fatty acid pool  (cytosol)
   Genes: MGLL or ABHD12 or ABHD6
   Evidence: PMID 15272052, 8526865, 889853, 9341166 Closed in the default model.

8. MAR00669, EC 3.1.1.3
   1,2-diacylglycerol-LD-PC pool + H2O -> 1-acylglycerol-LD-PC pool + H+ + fatty acid pool  (cytosol)
   Genes: PNPLA4 or LIPE or PNPLA3 or LIPG or AADAC or DAGLA or DAGLB or LIPC or CEL or PNLIP or PNPLA2 or LIPF or PNLIPRP1 or PNLIPRP3 or PNLIPRP2
   Evidence: PMID 11812220, 15224187

9. MAR00680, EC 3.1.1.23
   1-acylglycerol-LD-PC pool + H2O -> glycerol + H+ + fatty acid pool  (cytosol)
   Genes: MGLL or ABHD12 or ABHD6
   Evidence: PMID 15272052, 8526865, 889853, 9341166 Closed in the default model.

10. MAR00670, EC 3.1.1.3
   1,2-diacylglycerol-LD-PE pool + H2O -> 1-acylglycerol-LD-PE pool + H+ + fatty acid pool  (cytosol)
   Genes: PNPLA4 or LIPE or PNPLA3 or LIPG or AADAC or DAGLA or DAGLB or LIPC or CEL or PNLIP or PNPLA2 or LIPF or PNLIPRP1 or PNLIPRP3 or PNLIPRP2
   Evidence: PMID 11812220, 15224187

11. MAR00681, EC 3.1.1.23
   1-acylglycerol-LD-PE pool + H2O -> glycerol + H+ + fatty acid pool  (cytosol)
   Genes: MGLL or ABHD12 or ABHD6
   Evidence: PMID 15272052, 8526865, 889853, 9341166 Closed in the default model.

12. MAR00671, EC 3.1.1.3
   1,2-diacylglycerol-LD-PS pool + H2O -> 1-acylglycerol-LD-PS pool + H+ + fatty acid pool  (cytosol)
   Genes: PNPLA4 or LIPE or PNPLA3 or LIPG or AADAC or DAGLA or DAGLB or LIPC or CEL or PNLIP or PNPLA2 or LIPF or PNLIPRP1 or PNLIPRP3 or PNLIPRP2
   Evidence: PMID 11812220, 15224187

13. MAR00682, EC 3.1.1.23
   1-acylglycerol-LD-PS pool + H2O -> glycerol + H+ + fatty acid pool  (cytosol)
   Genes: MGLL or ABHD12 or ABHD6
   Evidence: PMID 15272052, 8526865, 889853, 9341166 Closed in the default model.

14. MAR00672, EC 3.1.1.3
   1,2-diacylglycerol-LD-SM pool + H2O -> 1-acylglycerol-LD-SM pool + H+ + fatty acid pool  (cytosol)
   Genes: PNPLA4 or LIPE or PNPLA3 or LIPG or AADAC or DAGLA or DAGLB or LIPC or CEL or PNLIP or PNPLA2 or LIPF or PNLIPRP1 or PNLIPRP3 or PNLIPRP2
   Evidence: PMID 11812220, 15224187

15. MAR00684, EC 3.1.1.23
   1-acylglycerol-LD-SM pool + H2O -> glycerol + H+ + fatty acid pool  (cytosol)
   Genes: MGLL or ABHD12 or ABHD6
   Evidence: PMID 15272052, 8526865, 889853, 9341166 Closed in the default model.

16. MAR07588, EC 2.3.1.42
   DHAP + acyl-CoA pool -> acylglycerone-phosphate + CoA  (cytosol)
   Genes: GNPAT

17. MAR00604, EC 2.7.1.107
   1,2-diacylglycerol-LD-TAG pool + ATP -> ADP + H+ + phosphatidate-LD-TAG pool  (cytosol)
   Genes: DGKG or DGKA or DGKD or DGKH or DGKB or DGKQ or DGKZ or DGKE or DGKI or DGKK Closed in the default model.

18. MAR00605, EC 2.3.1.20, 2.3.1.22
   1,2-diacylglycerol-LD-TAG pool + acyl-CoA pool -> CoA + TAG-LD pool  (cytosol)
   Genes: DGAT2 or MOGAT3 or MOGAT1 or MOGAT2 or DGAT1
   Evidence: PMID 9789033 Closed in the default model.

19. MAR00665, EC 3.1.1.3
   H2O + TAG-LD pool -> 1,2-diacylglycerol-LD-TAG pool + H+ + fatty acid pool  (cytosol)
   Genes: PNPLA4 or LIPE or PNPLA3 or LIPG or AADAC or DAGLA or DAGLB or LIPC or CEL or PNLIP or PNPLA2 or LIPF or PNLIPRP1 or PNLIPRP3 or PNLIPRP2
   Evidence: PMID 11812220, 15224187 Closed in the default model.

20. MAR00667, EC 3.1.1.3
   1,2-diacylglycerol-LD-TAG pool + H2O -> 1-acylglycerol-LD-TG1 pool + H+ + fatty acid pool  (cytosol)
   Genes: PNPLA4 or LIPE or PNPLA3 or LIPG or AADAC or DAGLA or DAGLB or LIPC or CEL or PNLIP or PNPLA2 or LIPF or PNLIPRP1 or PNLIPRP3 or PNLIPRP2
   Evidence: PMID 11812220, 15224187

21. MAR00679, EC 3.1.1.23
   1-acylglycerol-LD-TG1 pool + H2O -> glycerol + H+ + fatty acid pool  (cytosol)
   Genes: MGLL or ABHD12 or ABHD6
   Evidence: PMID 15272052, 8526865, 889853, 9341166 Closed in the default model.